A KEGG organism pathway
Organism: Rathayibacter oskolensis (Prokaryotes > Bacteria > Actinomycetota > Rathayibacter)
Projected from a reference pathway through KEGG orthologs, so not all of it need apply to this organism.

Reaction sequence 1
1. L-Glutamate => N-Acetyl-L-glutamate. Acetyl-CoA + L-Glutamate <=> CoA + N-Acetyl-L-glutamate (R00259, EC 2.3.1.1). Catalysed by amino-acid N-acetyltransferase: Q0F99_11285; glutamate N-acetyltransferase / amino-acid N-acetyltransferase: argJ (Q0F99_15820).
2. N-Acetyl-L-glutamate => N-Acetyl-L-glutamate 5-phosphate. ATP + N-Acetyl-L-glutamate <=> ADP + N-Acetyl-L-glutamate 5-phosphate (R02649, EC 2.7.2.8). Catalysed by acetylglutamate kinase: argB (Q0F99_15825).
3. N-Acetyl-L-glutamate 5-phosphate => N-Acetyl-L-glutamate 5-semialdehyde. N-Acetyl-L-glutamate 5-semialdehyde + Orthophosphate + NADP+ <=> N-Acetyl-L-glutamate 5-phosphate + NADPH + H+ (R03443, EC 1.2.1.38). Catalysed by N-acetyl-gamma-glutamyl-phosphate reductase: argC (Q0F99_15815).
4. N-Acetyl-L-glutamate 5-semialdehyde => N-Acetylornithine. N-Acetylornithine + 2-Oxoglutarate <=> N-Acetyl-L-glutamate 5-semialdehyde + L-Glutamate (R02283, EC 2.6.1.11). Catalysed by acetylornithine/N-succinyldiaminopimelate aminotransferase: Q0F99_15830.
5. N-Acetylornithine => L-Ornithine. N-Acetylornithine + L-Glutamate <=> L-Ornithine + N-Acetyl-L-glutamate (R02282, EC 2.3.1.35). Catalysed by glutamate N-acetyltransferase / amino-acid N-acetyltransferase: argJ.

Reaction sequence 2 (genes listed for only part of it)
1. Oxaloacetate + Acetyl-CoA => Citrate. Citrate + CoA <=> Acetyl-CoA + H2O + Oxaloacetate (R00351, EC 2.3.3.1). Catalysed by citrate synthase: Q0F99_00415.
2. Citrate => Isocitrate. Reaction R01325 then R01900 or R01324. No gene is listed for this step.
3. Isocitrate => 2-Oxoglutarate. Isocitrate + NADP+ <=> Oxalosuccinate + NADPH + H+ (R01899, EC 1.1.1.42). Catalysed by isocitrate dehydrogenase: Q0F99_02330. Then: Oxalosuccinate <=> 2-Oxoglutarate + CO2 (R00268, EC 1.1.1.42). Catalysed by isocitrate dehydrogenase: Q0F99_02330. Alternatively: Isocitrate + NADP+ <=> 2-Oxoglutarate + CO2 + NADPH + H+ (R00267, EC 1.1.1.42). Catalysed by isocitrate dehydrogenase: Q0F99_02330.

Further reactions
Pyruvate => (S)-2-Acetolactate. (S)-2-Acetolactate + CO2 <=> 2 Pyruvate (R00226, EC 2.2.1.6). Catalysed by acetolactate synthase I/II/III large subunit: Q0F99_15040.
2-Oxobutanoate => (S)-2-Aceto-2-hydroxybutanoate. Pyruvate + 2-Oxobutanoate <=> (S)-2-Aceto-2-hydroxybutanoate + CO2 (R08648, EC 2.2.1.6). Catalysed by acetolactate synthase I/II/III large subunit: Q0F99_15040.
(R)-2-Methylmalate => 2-Methylmaleate. (R)-2-Methylmalate <=> 2-Methylmaleate + H2O (R03896, EC 4.2.1.35). Catalysed by 3-isopropylmalate/(R)-2-methylmalate dehydratase small subunit: leuD (Q0F99_20445).
2-Methylmaleate => D-erythro-3-Methylmalate. 2-Methylmaleate + H2O <=> D-erythro-3-Methylmalate (R03898, EC 4.2.1.35). Catalysed by 3-isopropylmalate/(R)-2-methylmalate dehydratase small subunit: leuD.
alpha-Isopropylmalate => 2-Isopropylmaleate. alpha-Isopropylmalate <=> 2-Isopropylmaleate + H2O (R03968, EC 4.2.1.33). Catalysed by 3-isopropylmalate/(R)-2-methylmalate dehydratase small subunit: leuD.
2-Isopropylmaleate => (2R,3S)-3-Isopropylmalate. (2R,3S)-3-Isopropylmalate <=> 2-Isopropylmaleate + H2O (R04001, EC 4.2.1.33). Catalysed by 3-isopropylmalate/(R)-2-methylmalate dehydratase small subunit: leuD.
L-Aspartate => 4-Phospho-L-aspartate. ATP + L-Aspartate <=> ADP + 4-Phospho-L-aspartate (R00480, EC 2.7.2.4). Catalysed by aspartate kinase: Q0F99_13625.
(S)-2-Acetolactate => (R)-Acetoin. (S)-2-Acetolactate <=> (R)-Acetoin + CO2 (R02948, EC 4.1.1.5). Catalysed by acetolactate decarboxylase: Q0F99_18420.
3-Methyl-2-oxobutanoic acid => 2-Methylpropanoyl-CoA. 3-Methyl-2-oxobutanoic acid + CoA + NAD+ <=> 2-Methylpropanoyl-CoA + CO2 + NADH + H+ (R01210, EC 1.2.1.25). Catalysed by 2-oxoisovalerate dehydrogenase E1 component subunit beta: Q0F99_05705.
(S)-3-Methyl-2-oxopentanoic acid => (S)-2-Methylbutanoyl-CoA. (S)-3-Methyl-2-oxopentanoic acid + CoA + NAD+ <=> (S)-2-Methylbutanoyl-CoA + CO2 + NADH + H+ (R03171, EC 1.2.1.25). Catalysed by 2-oxoisovalerate dehydrogenase E1 component subunit beta: Q0F99_05705.
alpha-Isopropylmalate => (2R,3S)-3-Isopropylmalate. (2R,3S)-3-Isopropylmalate <=> alpha-Isopropylmalate (R10170, EC 4.2.1.33). Catalysed by 3-isopropylmalate/(R)-2-methylmalate dehydratase small subunit: leuD.
4-Methyl-2-oxopentanoate => 3-Methylbutanoyl-CoA. 4-Methyl-2-oxopentanoate + CoA + NAD+ <=> 3-Methylbutanoyl-CoA + CO2 + NADH + H+ (R01651, EC 1.2.1.25). Catalysed by 2-oxoisovalerate dehydrogenase E1 component subunit beta: Q0F99_05705.

Name of this pathway: 2-Oxocarboxylic acid metabolism - Rathayibacter oskolensis
KEGG pathway roe01210
Class: Pathway map

Modules complete in this genome
Ornithine biosynthesis, glutamate => ornithine (M00028)
